1357994.3 (emmamglass/PATHGENN): Glycolysis / Gluconeogenesis
Organism: Campylobacter jejuni subsp. jejuni 00-2425
18 reactions and 20 genes.
The model file names no subsystems; reactions are grouped by the subsystem or pathway that their identifiers have in BiGG, VMH, KEGG or MetaCyc, so a group may be only a fragment of its pathway.
The model names genes by KEGG entries, such as scou:SCORR_v1c07590. These are probably homologs, not this organism's own genes.

1. Phosphoglucomutase, EC 5.4.2.2, 5.4.2.5
   Glucose-1-phosphate ⇌ D-glucose-6-phosphate  (cytosol)
   Genes: cje:Cj1407c or scou:SCORR_v1c07590

2. Glucose-6-Phosphate Isomerase, EC 5.1.3.15, 5.3.1.9
   D-glucose-6-phosphate ⇌ beta-D-Glucose 6-phosphate  (cytosol)
   Genes: cje:Cj1535c

3. Glucose-6-Phosphate Isomerase, EC 5.3.1.9
   beta-D-Glucose 6-phosphate ⇌ D-fructose-6-phosphate  (cytosol)
   Genes: cje:Cj1535c

4. ALCOHOL-DEHYDROG-RXN, EC 1.1.1.1, 1.1.1.71
   Ethanol + NAD ⇌ Acetaldehyde + NADH + H+  (cytosol)
   Genes: xyl:ET495_11770

5. 1,6-Diphosphofructose aldolase, EC 4.1.2.13
   1,6-di-O-phosphonato-beta-D-fructofuranose ⇌ Glycerone-phosphate + Glyceraldehyde3-phosphate  (cytosol)
   Genes: cje:Cj0597

6. Triosephosphate Isomerase, EC 5.3.1.1
   Glyceraldehyde3-phosphate ⇌ Glycerone-phosphate  (cytosol)
   Genes: cje:Cj1401c

7. 3-phosphoglyceraldehyde dehydrogenase, EC 1.2.1.12, 1.2.1.59
   Glyceraldehyde3-phosphate + NAD + Phosphate ⇌ 1,3-Bisphospho-D-glycerate + NADH + H+  (cytosol)
   Genes: cje:Cj1403c

8. 3-PGK, EC 2.7.2.3
   ATP + 3-Phosphoglycerate ⇌ ADP + 1,3-Bisphospho-D-glycerate  (cytosol)
   Genes: cjn:ICDCCJ07001_1333

9. (S)-Lactate:NAD+ oxidoreductase, EC 1.1.1.27
   L-Lactate + NAD ⇌ NADH + Pyruvate + H+  (cytosol)
   Genes: cjej:N564_01129

10. pyruvate synthase, EC 1.2.7.-, 1.2.7.1
   CoA + 2 Oxidizedferredoxin + Pyruvate ⇌ CO2 + Acetyl-CoA + 2 Reducedferredoxin + H+  (cytosol)
   Genes: cje:Cj0537 or cje:Cj0536 or cje:Cj1476c

11. pyruvate dehydrogenase E1 component alpha subunit, EC 1.2.4.1, 2.2.1.6, 4.1.1.1
   Pyruvate + TPP + H+ → CO2 + 2-Hydroxyethyl-ThPP  (cytosol)
   Genes: cje:Cj0574 or cje:Cj0575

12. ATP:pyruvate 2-O-phosphotransferase, EC 2.7.1.40
   ADP + Phosphoenolpyruvate + H+ ⇌ ATP + Pyruvate  (cytosol)
   Genes: cje:Cj0392c

13. RXN-6182, EC 5.3.1.9
   6-O-phosphonato-alpha-D-glucopyranose ⇌ 6-O-phosphonato-beta-D-fructofuranose  (cytosol)
   Genes: cje:Cj1535c

14. D-fructose 1,6-diphosphatase, EC 3.1.3.11
   H2O + 1,6-di-O-phosphonato-beta-D-fructofuranose ⇌ Phosphate + 6-O-phosphonato-beta-D-fructofuranose  (cytosol)
   Genes: cji:CJSA_0795

15. Acetyl-Coa Synthetase, EC 6.2.1.1
   ATP + CoA + Acetate → PPi + AMP + Acetyl-CoA + H+  (cytosol)
   Genes: cje:Cj1537c

16. ATP:oxaloacetate carboxy-lyase (transphosphorylating), EC 4.1.1.49
   ATP + Oxaloacetate ⇌ ADP + CO2 + Phosphoenolpyruvate  (cytosol)
   Genes: cje:Cj0932c

17. 14-3-2-protein, EC 4.2.1.11
   2-Phospho-D-glycerate ⇌ H2O + Phosphoenolpyruvate  (cytosol)
   Genes: cje:Cj1672c

18. 2-Phospho-D-glycerate 2,3-phosphomutase, EC 5.4.2.1, 5.4.2.11, 5.4.2.12
   3-Phosphoglycerate ⇌ 2-Phospho-D-glycerate  (cytosol)
   Genes: cje:Cj0434

Genes: cje:Cj0537, cje:Cj0536, cje:Cj1476c, cje:Cj1403c, cje:Cj1407c, scou:SCORR_v1c07590, xyl:ET495_11770, cje:Cj0597, cjej:N564_01129, cje:Cj1535c, cje:Cj1672c, cjn:ICDCCJ07001_1333, cje:Cj1537c, cje:Cj0574, cje:Cj0575, cje:Cj0932c, cje:Cj1401c, cji:CJSA_0795, cje:Cj0434, cje:Cj0392c